Model Exported from COBRA Toolbox (Rimmi-K/chkn26): Keratan sulfate degradation
Organism: an organism or community that the file does not name
66 reactions and 10 genes.
The model file names no subsystems; reactions are grouped by the subsystem or pathway that their identifiers have in BiGG, VMH, KEGG or MetaCyc, so a group may be only a fragment of its pathway.

1. alpha-fucosidase, extracellular, EC 3.2.1.51
   Water + keratan sulfate I → L-fucose + keratan sulfate I, degradation product 1  (extracellular Space)
   Genes: G_421668 [FUCA2]

2. alpha-fucosidase, lysosomal, EC 3.2.1.51
   Water + keratan sulfate I → L-fucose + keratan sulfate I, degradation product 1  (lysosome)
   Genes: G_419687 [FUCA1]

3. glycosylasparaginase, lysosomal, EC 3.5.1.26
   Water + keratan sulfate I, degradation product 1 → protein-linked asparagine residue (N-glycosylation site) + keratan sulfate I, degradation product 2  (lysosome)
   Genes: G_422558 [AGA]

4. beta-galactosidase, lysosomal, EC 3.2.1.23
   2 Water + keratan sulfate II (core 2-linked), degradation product 2 → 2 D-Galactose + keratan sulfate II (core 2-linked), degradation product 3  (lysosome)
   Genes: G_420720 [GLB1]

5. beta-N-acetylhexosaminidase A, lysosomal, EC 3.2.1.52
   2 Water + keratan sulfate II (core 2-linked), degradation product 3 → N-acetyl-D-glucosamine + proton + keratan sulfate II (core 2-linked), degradation product 5 + sulfate  (lysosome)
   Genes: G_427204 [HEXB] or G_415320 [HEXA] or (G_415320 [HEXA] and G_427204 [HEXB]) or G_417343 [HEXDC] or G_770994 [HEXDCL]

6. beta-galactosidase, lysosomal, EC 3.2.1.23
   Water + keratan sulfate II (core 2-linked), degradation product 5 → D-Galactose + keratan sulfate II (core 2-linked), degradation product 6  (lysosome)
   Genes: G_420720 [GLB1]

7. beta-N-acetylhexosaminidase A, lysosomal, EC 3.2.1.52
   2 Water + keratan sulfate II (core 2-linked), degradation product 6 → N-acetyl-D-glucosamine + proton + keratan sulfate II (core 2-linked), degradation product 8 + sulfate  (lysosome)
   Genes: G_427204 [HEXB] or G_415320 [HEXA] or (G_415320 [HEXA] and G_427204 [HEXB]) or G_417343 [HEXDC] or G_770994 [HEXDCL]

8. beta-galactosidase, lysosomal, EC 3.2.1.23
   Water + keratan sulfate II (core 2-linked), degradation product 8 → D-Galactose + keratan sulfate II (core 2-linked), degradation product 9  (lysosome)
   Genes: G_420720 [GLB1]

9. beta-N-acetylhexosaminidase, lysosomal, EC 3.2.1.52
   Water + keratan sulfate II (core 2-linked), degradation product 9 → N-acetyl-D-glucosamine + F1alpha  (lysosome)
   Genes: G_427204 [HEXB] or G_415320 [HEXA] or (G_415320 [HEXA] and G_427204 [HEXB]) or G_417343 [HEXDC] or G_770994 [HEXDCL]

10. N-acetylglucosamine-6-sulfatase, lysosomal, EC 3.1.6.14
   Water + keratan sulfate I, degradation product 6 ⇌ proton + keratan sulfate I, degradation product 7 + sulfate  (lysosome)
   Genes: G_417829 [GNS]

11. beta-N-acetylhexosaminidase, lysosomal, EC 3.2.1.52
   2 Water + keratan sulfate I, degradation product 7 → 2 N-acetyl-D-glucosamine + keratan sulfate I, degradation product 8  (lysosome)
   Genes: G_427204 [HEXB] or G_415320 [HEXA] or (G_415320 [HEXA] and G_427204 [HEXB]) or G_417343 [HEXDC] or G_770994 [HEXDCL]

12. beta-galactosidase, lysosomal, EC 3.2.1.23
   Water + keratan sulfate I, degradation product 8 → D-Galactose + keratan sulfate I, degradation product 9  (lysosome)
   Genes: G_420720 [GLB1]

13. beta-N-acetylhexosaminidase A, lysosomal, EC 3.2.1.52
   2 Water + keratan sulfate I, degradation product 9 → N-acetyl-D-glucosamine + proton + keratan sulfate I, degradation product 11 + sulfate  (lysosome)
   Genes: G_427204 [HEXB] or G_415320 [HEXA] or (G_415320 [HEXA] and G_427204 [HEXB]) or G_417343 [HEXDC] or G_770994 [HEXDCL]

14. beta-galactosidase, lysosomal, EC 3.2.1.23
   Water + keratan sulfate I, degradation product 11 → D-Galactose + keratan sulfate I, degradation product 12  (lysosome)
   Genes: G_420720 [GLB1]

15. beta-N-acetylhexosaminidase A, lysosomal, EC 3.2.1.52
   2 Water + keratan sulfate I, degradation product 12 → N-acetyl-D-glucosamine + proton + keratan sulfate I, degradation product 14 + sulfate  (lysosome)
   Genes: G_427204 [HEXB] or G_415320 [HEXA] or (G_415320 [HEXA] and G_427204 [HEXB]) or G_417343 [HEXDC] or G_770994 [HEXDCL]

16. beta-galactosidase, lysosomal, EC 3.2.1.23
   Water + keratan sulfate I, degradation product 14 → D-Galactose + keratan sulfate I, degradation product 15  (lysosome)
   Genes: G_420720 [GLB1]

17. beta-N-acetylhexosaminidase A, lysosomal, EC 3.2.1.52
   2 Water + keratan sulfate I, degradation product 15 → N-acetyl-D-glucosamine + proton + keratan sulfate I, degradation product 17 + sulfate  (lysosome)
   Genes: G_427204 [HEXB] or G_415320 [HEXA] or (G_415320 [HEXA] and G_427204 [HEXB]) or G_417343 [HEXDC] or G_770994 [HEXDCL]

18. beta-galactosidase, lysosomal, EC 3.2.1.23
   Water + keratan sulfate I, degradation product 17 → D-Galactose + keratan sulfate I, degradation product 18  (lysosome)
   Genes: G_420720 [GLB1]

19. beta-N-acetylhexosaminidase A, lysosomal, EC 3.2.1.52
   2 Water + keratan sulfate I, degradation product 18 → N-acetyl-D-glucosamine + proton + keratan sulfate I, degradation product 20 + sulfate  (lysosome)
   Genes: G_427204 [HEXB] or G_415320 [HEXA] or (G_415320 [HEXA] and G_427204 [HEXB]) or G_417343 [HEXDC] or G_770994 [HEXDCL]

20. beta-galactosidase, lysosomal, EC 3.2.1.23
   Water + keratan sulfate I, degradation product 20 → D-Galactose + keratan sulfate I, degradation product 21  (lysosome)
   Genes: G_420720 [GLB1]

21. beta-N-acetylhexosaminidase A, lysosomal, EC 3.2.1.52
   2 Water + keratan sulfate I, degradation product 21 → N-acetyl-D-glucosamine + proton + keratan sulfate I, degradation product 23 + sulfate  (lysosome)
   Genes: G_427204 [HEXB] or G_415320 [HEXA] or (G_415320 [HEXA] and G_427204 [HEXB]) or G_417343 [HEXDC] or G_770994 [HEXDCL]

22. beta-galactosidase, lysosomal, EC 3.2.1.23
   Water + keratan sulfate I, degradation product 23 → D-Galactose + keratan sulfate I, degradation product 24  (lysosome)
   Genes: G_420720 [GLB1]

23. beta-N-acetylhexosaminidase A, lysosomal, EC 3.2.1.52
   2 Water + keratan sulfate I, degradation product 24 → N-acetyl-D-glucosamine + proton + keratan sulfate I, degradation product 26 + sulfate  (lysosome)
   Genes: G_427204 [HEXB] or G_415320 [HEXA] or (G_415320 [HEXA] and G_427204 [HEXB]) or G_417343 [HEXDC] or G_770994 [HEXDCL]

24. beta-galactosidase, lysosomal, EC 3.2.1.23
   Water + keratan sulfate I, degradation product 26 → D-Galactose + keratan sulfate I, degradation product 27  (lysosome)
   Genes: G_420720 [GLB1]

25. beta-N-acetylhexosaminidase A, lysosomal, EC 3.2.1.52
   2 Water + keratan sulfate I, degradation product 27 → N-acetyl-D-glucosamine + proton + keratan sulfate I, degradation product 29 + sulfate  (lysosome)
   Genes: G_427204 [HEXB] or G_415320 [HEXA] or (G_415320 [HEXA] and G_427204 [HEXB]) or G_417343 [HEXDC] or G_770994 [HEXDCL]

26. beta-galactosidase, lysosomal, EC 3.2.1.23
   Water + keratan sulfate I, degradation product 29 → D-Galactose + keratan sulfate I, degradation product 30  (lysosome)
   Genes: G_420720 [GLB1]

27. beta-N-acetylhexosaminidase A, lysosomal, EC 3.2.1.52
   2 Water + keratan sulfate I, degradation product 30 → N-acetyl-D-glucosamine + proton + keratan sulfate I, degradation product 32 + sulfate  (lysosome)
   Genes: G_427204 [HEXB] or G_415320 [HEXA] or (G_415320 [HEXA] and G_427204 [HEXB]) or G_417343 [HEXDC] or G_770994 [HEXDCL]

28. beta-galactosidase, lysosomal, EC 3.2.1.23
   Water + keratan sulfate I, degradation product 32 → D-Galactose + keratan sulfate I, degradation product 33  (lysosome)
   Genes: G_420720 [GLB1]

29. beta-N-acetylhexosaminidase A, lysosomal, EC 3.2.1.52
   2 Water + keratan sulfate I, degradation product 33 → N-acetyl-D-glucosamine + proton + keratan sulfate I, degradation product 35 + sulfate  (lysosome)
   Genes: G_427204 [HEXB] or G_415320 [HEXA] or (G_415320 [HEXA] and G_427204 [HEXB]) or G_417343 [HEXDC] or G_770994 [HEXDCL]

30. beta-galactosidase, lysosomal, EC 3.2.1.23
   Water + keratan sulfate I, degradation product 35 → D-Galactose + keratan sulfate I, degradation product 36  (lysosome)
   Genes: G_420720 [GLB1]

31. beta-N-acetylhexosaminidase A, lysosomal, EC 3.2.1.52
   2 Water + keratan sulfate I, degradation product 36 → N-acetyl-D-glucosamine + proton + keratan sulfate I, degradation product 38 + sulfate  (lysosome)
   Genes: G_427204 [HEXB] or G_415320 [HEXA] or (G_415320 [HEXA] and G_427204 [HEXB]) or G_417343 [HEXDC] or G_770994 [HEXDCL]

32. beta-galactosidase, lysosomal, EC 3.2.1.23
   Water + keratan sulfate I, degradation product 38 → D-Galactose + keratan sulfate I, degradation product 39  (lysosome)
   Genes: G_420720 [GLB1]

33. beta-N-acetylhexosaminidase, lysosomal, EC 3.2.1.52
   Water + keratan sulfate I, degradation product 39 → N-acetyl-D-glucosamine + keratan sulfate I, degradation product 40  (lysosome)
   Genes: G_427204 [HEXB] or G_415320 [HEXA] or (G_415320 [HEXA] and G_427204 [HEXB]) or G_417343 [HEXDC] or G_770994 [HEXDCL]

34. beta-galactosidase, lysosomal, EC 3.2.1.23
   Water + keratan sulfate I, degradation product 40 → D-Galactose + keratan sulfate I, degradation product 41  (lysosome)
   Genes: G_420720 [GLB1]

35. beta-N-acetylhexosaminidase, lysosomal, EC 3.2.1.52
   Water + keratan sulfate I, degradation product 41 → N-acetyl-D-glucosamine + (alpha-D-mannosyl)2-beta-D-mannosyl-N-acetylglucosamine  (lysosome)
   Genes: G_427204 [HEXB] or G_415320 [HEXA] or (G_415320 [HEXA] and G_427204 [HEXB]) or G_417343 [HEXDC] or G_770994 [HEXDCL]

36. N-acetylglucosamine-6-sulfatase, lysosomal, EC 3.1.6.14
   Water + keratan sulfate I, degradation product 9 ⇌ proton + keratan sulfate I, degradation product 10 + sulfate  (lysosome)
   Genes: G_417829 [GNS]

37. beta-N-acetylhexosaminidase, lysosomal, EC 3.2.1.52
   Water + keratan sulfate I, degradation product 10 → N-acetyl-D-glucosamine + keratan sulfate I, degradation product 11  (lysosome)
   Genes: G_427204 [HEXB] or G_415320 [HEXA] or (G_415320 [HEXA] and G_427204 [HEXB]) or G_417343 [HEXDC] or G_770994 [HEXDCL]

38. N-acetylglucosamine-6-sulfatase, lysosomal, EC 3.1.6.14
   Water + keratan sulfate I, degradation product 12 ⇌ proton + keratan sulfate I, degradation product 13 + sulfate  (lysosome)
   Genes: G_417829 [GNS]

39. beta-N-acetylhexosaminidase, lysosomal, EC 3.2.1.52
   Water + keratan sulfate I, degradation product 13 → N-acetyl-D-glucosamine + keratan sulfate I, degradation product 14  (lysosome)
   Genes: G_427204 [HEXB] or G_415320 [HEXA] or (G_415320 [HEXA] and G_427204 [HEXB]) or G_417343 [HEXDC] or G_770994 [HEXDCL]

40. N-acetylglucosamine-6-sulfatase, lysosomal, EC 3.1.6.14
   Water + keratan sulfate I, degradation product 15 ⇌ proton + keratan sulfate I, degradation product 16 + sulfate  (lysosome)
   Genes: G_417829 [GNS]

41. beta-N-acetylhexosaminidase, lysosomal, EC 3.2.1.52
   Water + keratan sulfate I, degradation product 16 → N-acetyl-D-glucosamine + keratan sulfate I, degradation product 17  (lysosome)
   Genes: G_427204 [HEXB] or G_415320 [HEXA] or (G_415320 [HEXA] and G_427204 [HEXB]) or G_417343 [HEXDC] or G_770994 [HEXDCL]

42. N-acetylglucosamine-6-sulfatase, lysosomal, EC 3.1.6.14
   Water + keratan sulfate I, degradation product 18 ⇌ proton + keratan sulfate I, degradation product 19 + sulfate  (lysosome)
   Genes: G_417829 [GNS]

43. beta-N-acetylhexosaminidase, lysosomal, EC 3.2.1.52
   Water + keratan sulfate I, degradation product 19 → N-acetyl-D-glucosamine + keratan sulfate I, degradation product 20  (lysosome)
   Genes: G_427204 [HEXB] or G_415320 [HEXA] or (G_415320 [HEXA] and G_427204 [HEXB]) or G_417343 [HEXDC] or G_770994 [HEXDCL]

44. N-acetylglucosamine-6-sulfatase, lysosomal, EC 3.1.6.14
   Water + keratan sulfate I, degradation product 21 ⇌ proton + keratan sulfate I, degradation product 22 + sulfate  (lysosome)
   Genes: G_417829 [GNS]

45. beta-N-acetylhexosaminidase, lysosomal, EC 3.2.1.52
   Water + keratan sulfate I, degradation product 22 → N-acetyl-D-glucosamine + keratan sulfate I, degradation product 23  (lysosome)
   Genes: G_427204 [HEXB] or G_415320 [HEXA] or (G_415320 [HEXA] and G_427204 [HEXB]) or G_417343 [HEXDC] or G_770994 [HEXDCL]

46. N-acetylglucosamine-6-sulfatase, lysosomal, EC 3.1.6.14
   Water + keratan sulfate I, degradation product 24 ⇌ proton + keratan sulfate I, degradation product 25 + sulfate  (lysosome)
   Genes: G_417829 [GNS]

47. beta-N-acetylhexosaminidase, lysosomal, EC 3.2.1.52
   Water + keratan sulfate I, degradation product 25 → N-acetyl-D-glucosamine + keratan sulfate I, degradation product 26  (lysosome)
   Genes: G_427204 [HEXB] or G_415320 [HEXA] or (G_415320 [HEXA] and G_427204 [HEXB]) or G_417343 [HEXDC] or G_770994 [HEXDCL]

48. N-acetylglucosamine-6-sulfatase, lysosomal, EC 3.1.6.14
   Water + keratan sulfate I, degradation product 27 ⇌ proton + keratan sulfate I, degradation product 28 + sulfate  (lysosome)
   Genes: G_417829 [GNS]

49. beta-N-acetylhexosaminidase, lysosomal, EC 3.2.1.52
   Water + keratan sulfate I, degradation product 28 → N-acetyl-D-glucosamine + keratan sulfate I, degradation product 29  (lysosome)
   Genes: G_427204 [HEXB] or G_415320 [HEXA] or (G_415320 [HEXA] and G_427204 [HEXB]) or G_417343 [HEXDC] or G_770994 [HEXDCL]

50. N-acetylglucosamine-6-sulfatase, lysosomal, EC 3.1.6.14
   Water + keratan sulfate I, degradation product 30 ⇌ proton + keratan sulfate I, degradation product 31 + sulfate  (lysosome)
   Genes: G_417829 [GNS]

51. beta-N-acetylhexosaminidase, lysosomal, EC 3.2.1.52
   Water + keratan sulfate I, degradation product 31 → N-acetyl-D-glucosamine + keratan sulfate I, degradation product 32  (lysosome)
   Genes: G_427204 [HEXB] or G_415320 [HEXA] or (G_415320 [HEXA] and G_427204 [HEXB]) or G_417343 [HEXDC] or G_770994 [HEXDCL]

52. N-acetylglucosamine-6-sulfatase, lysosomal, EC 3.1.6.14
   Water + keratan sulfate I, degradation product 33 ⇌ proton + keratan sulfate I, degradation product 34 + sulfate  (lysosome)
   Genes: G_417829 [GNS]

53. beta-N-acetylhexosaminidase, lysosomal, EC 3.2.1.52
   Water + keratan sulfate I, degradation product 34 → N-acetyl-D-glucosamine + keratan sulfate I, degradation product 35  (lysosome)
   Genes: G_427204 [HEXB] or G_415320 [HEXA] or (G_415320 [HEXA] and G_427204 [HEXB]) or G_417343 [HEXDC] or G_770994 [HEXDCL]

54. N-acetylglucosamine-6-sulfatase, lysosomal, EC 3.1.6.14
   Water + keratan sulfate I, degradation product 36 ⇌ proton + keratan sulfate I, degradation product 37 + sulfate  (lysosome)
   Genes: G_417829 [GNS]

55. beta-N-acetylhexosaminidase, lysosomal, EC 3.2.1.52
   Water + keratan sulfate I, degradation product 37 → N-acetyl-D-glucosamine + keratan sulfate I, degradation product 38  (lysosome)
   Genes: G_427204 [HEXB] or G_415320 [HEXA] or (G_415320 [HEXA] and G_427204 [HEXB]) or G_417343 [HEXDC] or G_770994 [HEXDCL]

56. N-acetylglucosamine-6-sulfatase, lysosomal, EC 3.1.6.14
   Water + keratan sulfate II (core 2-linked), degradation product 3 ⇌ proton + keratan sulfate II (core 2-linked), degradation product 4 + sulfate  (lysosome)
   Genes: G_417829 [GNS]

57. beta-N-acetylhexosaminidase, lysosomal, EC 3.2.1.52
   Water + keratan sulfate II (core 2-linked), degradation product 4 → N-acetyl-D-glucosamine + keratan sulfate II (core 2-linked), degradation product 5  (lysosome)
   Genes: G_427204 [HEXB] or G_415320 [HEXA] or (G_415320 [HEXA] and G_427204 [HEXB]) or G_417343 [HEXDC] or G_770994 [HEXDCL]

58. N-acetylglucosamine-6-sulfatase, lysosomal, EC 3.1.6.14
   Water + keratan sulfate II (core 2-linked), degradation product 6 ⇌ proton + keratan sulfate II (core 2-linked), degradation product 7 + sulfate  (lysosome)
   Genes: G_417829 [GNS]

59. beta-N-acetylhexosaminidase, lysosomal, EC 3.2.1.52
   Water + keratan sulfate II (core 2-linked), degradation product 7 → N-acetyl-D-glucosamine + keratan sulfate II (core 2-linked), degradation product 8  (lysosome)
   Genes: G_427204 [HEXB] or G_415320 [HEXA] or (G_415320 [HEXA] and G_427204 [HEXB]) or G_417343 [HEXDC] or G_770994 [HEXDCL]

60. beta-galactosidase, lysosomal, EC 3.2.1.23
   2 Water + keratan sulfate II (core 4-linked), degradation product 2 → 2 D-Galactose + keratan sulfate II (core 4-linked), degradation product 3  (lysosome)
   Genes: G_420720 [GLB1]

61. beta-N-acetylhexosaminidase A, lysosomal, EC 3.2.1.52
   3 Water + keratan sulfate II (core 4-linked), degradation product 3 → 2 N-acetyl-D-glucosamine + proton + keratan sulfate II (core 2-linked), degradation product 5 + sulfate  (lysosome)
   Genes: G_427204 [HEXB] or G_415320 [HEXA] or (G_415320 [HEXA] and G_427204 [HEXB]) or G_417343 [HEXDC] or G_770994 [HEXDCL]

62. beta-galactosidase, lysosomal, EC 3.2.1.23
   2 Water + keratan sulfate I, degradation product 5 → 2 D-Galactose + keratan sulfate I, degradation product 6  (lysosome)
   Genes: G_420720 [GLB1]

63. beta-N-acetylhexosaminidase A, lysosomal, EC 3.2.1.52
   3 Water + keratan sulfate I, degradation product 6 → 2 N-acetyl-D-glucosamine + proton + keratan sulfate I, degradation product 8 + sulfate  (lysosome)
   Genes: G_427204 [HEXB] or G_415320 [HEXA] or (G_415320 [HEXA] and G_427204 [HEXB]) or G_417343 [HEXDC] or G_770994 [HEXDCL]

64. beta-N-acetylhexosaminidase, lysosomal, EC 3.2.1.52
   2 Water + keratan sulfate II (core 4-linked), degradation product 4 → 2 N-acetyl-D-glucosamine + keratan sulfate II (core 2-linked), degradation product 5  (lysosome)
   Genes: G_427204 [HEXB] or G_415320 [HEXA] or (G_415320 [HEXA] and G_427204 [HEXB]) or G_417343 [HEXDC] or G_770994 [HEXDCL]

65. N-acetylglucosaminidase, lysosomal
   Core 6 + Water → Tn antigen + N-acetyl-D-glucosamine  (lysosome)

66. N-acetylgalactosaminidase, alpha-, EC 3.2.1.49
   Tn antigen + proton + UDP → protein-linked serine or threonine residue (O-glycosylation site) + UDP-N-acetyl-D-galactosamine(2-)  (lysosome)
   Genes: G_396547 [NAGA]

Genes: G_421668, G_419687, G_420720, G_422558, G_427204, G_415320, G_417343, G_770994, G_396547, G_417829